One subsystem of 161879.0 (lanl/friendlyNets), a genome-scale metabolic model of Corynebacterium kroppenstedtii: 4 reactions and 4 genes.
The model file names no subsystems; reactions are grouped by the subsystem or pathway that their identifiers have in BiGG, VMH, KEGG or MetaCyc, so a group may be only a fragment of its pathway.

- L-Sorbose + Protein N-pros-phosphohistidine <=> L-Sorbose 1P + Protein histidine in the cytosol. Protein-N(pai)-phosphohistidine:sugar N(pai)-phosphotransferase (EC 2.7.1.69), encoded by QRQ65920.1.
- ATP + D-fructose-1-phosphate => ADP + H+ + D-fructose-1,6-bisphosphate in the cytosol. ATP:D-fructose-1-phosphate 6-phosphotransferase (EC 2.7.1.56), encoded by QRQ64544.1.
- D-mannose-6-phosphate <=> D-Mannose1-phosphate in the cytosol. D-Mannose 6-phosphate 1,6-phosphomutase (EC 5.4.2.8), encoded by QRQ64221.1 or QRQ66021.1.
- D-mannose-6-phosphate => 6-O-phosphonato-beta-D-fructofuranose in the cytosol. D-mannose-6-phosphate aldose-ketose-isomerase (EC 5.3.1.8), no gene assigned.

Subsystem: Fructose and mannose metabolism